Path2Models BMID000000141124: genome-scale metabolic model of Geobacter sp. (strain FRC-32)
Generated automatically from KEGG and MetaCyc with the SuBliMinaL Toolbox for the Path2Models project (PMID 24180668). The file also holds 872 placeholder transport steps without genes, one for each metabolite, which are not listed.

The model has 846 reactions, 1686 metabolites and 601 genes. Metabolites by compartment: intracellular 827, extracellular 826, biomass 33.
The model assigns no subsystems; reactions are grouped by the KEGG pathway of their KEGG reaction, so a group may be only a fragment of its pathway. Arrows are two-way because the pipeline did not curate directions.

Subsystems (reactions, genes):
- Purine metabolism: 68, 50
- Porphyrin and chlorophyll metabolism: 47, 32
- Fatty acid biosynthesis: 43, 17
- Pyrimidine metabolism: 41, 32
- Arginine and proline metabolism: 37, 24
- Glycolysis / Gluconeogenesis: 35, 49
- Pyruvate metabolism: 35, 49
- Amino sugar and nucleotide sugar metabolism: 33, 30
- Cysteine and methionine metabolism: 32, 28
- Phenylalanine, tyrosine and tryptophan biosynthesis: 29, 22
- Carbon fixation pathways in prokaryotes: 27, 64
- Alanine, aspartate and glutamate metabolism: 27, 20
- Citrate cycle (TCA cycle): 26, 36
- Aminoacyl-tRNA biosynthesis: 25, 29
- Methane metabolism: 24, 45
- Valine, leucine and isoleucine biosynthesis: 24, 11
- Glyoxylate and dicarboxylate metabolism: 22, 28
- One carbon pool by folate: 21, 14
- Glycine, serine and threonine metabolism: 20, 22
- Reactions with no subsystem: 20, 59
- Pantothenate and CoA biosynthesis: 19, 16
- Folate biosynthesis: 19, 10
- Carbon fixation in photosynthetic organisms: 18, 23
- Lipopolysaccharide biosynthesis: 18, 17
- Starch and sucrose metabolism: 17, 18
- Terpenoid backbone biosynthesis: 17, 13
- Glycerophospholipid metabolism: 17, 17
- Nicotinate and nicotinamide metabolism: 17, 11
- Biotin metabolism: 17, 15
- Valine, leucine and isoleucine degradation: 15, 20
- Ubiquinone and other terpenoid-quinone biosynthesis: 15, 11
- Lysine biosynthesis: 15, 15
- Butanoate metabolism: 14, 21
- Peptidoglycan biosynthesis: 14, 10
- Pentose phosphate pathway: 13, 23
- Nitrogen metabolism: 13, 21
- Fructose and mannose metabolism: 12, 11
- Propanoate metabolism: 11, 17
- Galactose metabolism: 10, 8
- Benzoate degradation: 10, 12
- Selenocompound metabolism: 10, 13
- Fatty acid degradation: 9, 10
- Lysine degradation: 9, 10
- Sulfur metabolism: 9, 11
- Histidine metabolism: 9, 11
- Riboflavin metabolism: 9, 5
- Toluene degradation: 8, 16
- Thiamine metabolism: 8, 11
- Tryptophan metabolism: 7, 7
- Chloroalkane and chloroalkene degradation: 7, 17
- Biosynthesis of unsaturated fatty acids: 6, 10
- Taurine and hypotaurine metabolism: 6, 8
- D-Glutamine and D-glutamate metabolism: 6, 8
- Phenylalanine metabolism: 6, 8
- Streptomycin biosynthesis: 6, 8
- Lipoic acid metabolism: 6, 3
- C5-Branched dibasic acid metabolism: 5, 9
- Chlorocyclohexane and chlorobenzene degradation: 5, 3
- Aminobenzoate degradation: 5, 5
- Inositol phosphate metabolism: 4, 2
- Tyrosine metabolism: 4, 4
- Polyketide sugar unit biosynthesis: 4, 6
- Glycerolipid metabolism: 4, 6
- Pentose and glucuronate interconversions: 3, 3
- Fatty acid elongation: 3, 4
- Cyanoamino acid metabolism: 3, 3
- Glucosinolate biosynthesis: 3, 1
- Glutathione metabolism: 3, 2
- Vitamin B6 metabolism: 3, 3
- Novobiocin biosynthesis: 2, 3
- Isoquinoline alkaloid biosynthesis: 2, 2
- Tropane, piperidine and pyridine alkaloid biosynthesis: 2, 2
- beta-Alanine metabolism: 2, 2
- Phosphonate and phosphinate metabolism: 2, 2
- D-Alanine metabolism: 2, 2
- Naphthalene degradation: 2, 2
- Sesquiterpenoid and triterpenoid biosynthesis: 2, 2
- N-Glycan biosynthesis: 2, 4
- Sphingolipid metabolism: 2, 1
- Retinol metabolism: 2, 1
- Ascorbate and aldarate metabolism: 1, 1
- Synthesis and degradation of ketone bodies: 1, 1
- Caprolactam degradation: 1, 3
- Dioxin degradation: 1, 1
- Benzoxazinoid biosynthesis: 1, 1
- Butirosin and neomycin biosynthesis: 1, 1
- Biosynthesis of vancomycin group antibiotics: 1, 2
- Tetracycline biosynthesis: 1, 4
- Aflatoxin biosynthesis: 1, 4
- Zeatin biosynthesis: 1, 2
- Various types of N-glycan biosynthesis: 1, 2
- Xylene degradation: 1, 1
- Biosynthesis of ansamycins: 1, 5
- Nitrotoluene degradation: 1, 5

Biomass reaction BIOMASS_REACTION: glycine + L-tyrosine zwitterion + L-aspartate(1-) + L-lysinium(1+) + L-threonine zwitterion + L-isoleucine zwitterion + L-leucine zwitterion + L-valine zwitterion + L-argininium(1+) + L-asparagine zwitterion + glutamate(1-) + L-glutamine zwitterion + L-proline + L-histidine zwitterion + L-alanine zwitterion + L-serine + L-cysteine zwitterion + L-methionine zwitterion + L-phenylalanine + L-tryptophan zwitterion + AMP + GMP(3-) + CMP + UMP(2-) + dAMP + dGMP(2-) + dCMP(2-) + dTMP + glycogen + ATP => ADP + phosphate + biomass